Path2Models BMID000000142363: Glycine, serine and threonine metabolism
Organism: Shewanella baltica OS117
34 reactions and 32 genes.
The model assigns no subsystems; reactions are grouped by the KEGG pathway of their KEGG reaction, so a group may be only a fragment of its pathway. Arrows are two-way because the pipeline did not curate directions.

1. ATP:L-aspartate 4-phosphotransferase, EC 2.7.2.4
   ATP + L-aspartate(1-) <=> 4-phosphonato-L-aspartic acid(2-) + ADP  (intracellular)
   Genes: Sbal117_0712 or Sbal117_1328 or Sbal117_3255 or Sbal117_3932
   KEGG R00480

2. L-Aspartate-4-semialdehyde:NADP+ oxidoreductase (phosphorylating), EC 1.2.1.11
   H(+) + 4-phosphonato-L-aspartic acid(2-) + NADPH <=> L-aspartate 4-semialdehyde + NADP(+) + phosphate  (intracellular)
   Genes: Sbal117_2880
   KEGG R02291

3. L-Homoserine:NAD+ oxidoreductase, EC 1.1.1.3
   H(+) + NADH(2-) + L-aspartate 4-semialdehyde <=> L-homoserine zwitterion + NAD(+)  (intracellular)
   Genes: Sbal117_1328 or Sbal117_3932
   KEGG R01773

4. ATP:L-homoserine O-phosphotransferase, EC 2.7.1.39
   H(+) + O-phosphonato-L-homoserine(2-) + ADP <=> ATP + L-homoserine zwitterion  (intracellular)
   Genes: Sbal117_1329
   KEGG R01771

5. L-homoserine:NADP+ oxidoreductase, EC 1.1.1.3
   H(+) + L-aspartate 4-semialdehyde + NADPH <=> L-homoserine zwitterion + NADP(+)  (intracellular)
   Genes: Sbal117_1328 or Sbal117_3932
   KEGG R01775

6. p-Cumic alcohol:NADP+ oxidoreductase, EC 1.2.1.8
   H2O + betaine aldehyde + NADP(+) <=> 2 H(+) + betaine + NADPH  (intracellular)
   Genes: Sbal117_1428
   KEGG R02566

7. p-cumic alcohol:NAD+ oxidoreductase, EC 1.2.1.3, 1.2.1.8
   H2O + betaine aldehyde + NAD(+) <=> 2 H(+) + NADH(2-) + betaine  (intracellular)
   Genes: Sbal117_1428
   KEGG R02565

8. Trimethylaminoacetate:L-homosysteine S-methyltransferase, EC 2.1.1.5
   homocysteine zwitterion + betaine <=> N,N-dimethylglycine zwitterion + L-methionine zwitterion  (intracellular)
   Genes: Sbal117_0807 or Sbal117_3273 or Sbal117_3507
   KEGG R02821

9. 3-Phospho-D-glycerate:NAD+ 2-oxidoreductase, EC 1.1.1.95
   H(+) + NADH(2-) + 3-phospho-hydroxypyruvate <=> 3-phospho-D-glycerate + NAD(+)  (intracellular)
   Genes: Sbal117_3644
   KEGG R01513

10. 2-Phospho-D-glycerate 2,3-phosphomutase, EC 5.4.2.1, 5.4.2.4
   3-phospho-D-glycerate <=> 2-phospho-D-glycerate  (intracellular)
   Genes: Sbal117_3506 or Sbal117_4496
   KEGG R01518

11. ATP:(R)-glycerate 3-phosphotransferase, EC 2.7.1.31
   H(+) + 3-phospho-D-glycerate + ADP <=> D-glycerate + ATP  (intracellular)
   Genes: Sbal117_1684
   KEGG R01514

12. L-threonine:NAD+ oxidoreductase, EC 1.1.1.103
   2 H(+) + NADH(2-) + L-2-amino-3-oxobutanoate <=> L-threonine zwitterion + NAD(+)  (intracellular)
   Genes: Sbal117_0057
   KEGG R01465

13. dihydrolipoylprotein:NAD+ oxidoreductase, EC 1.8.1.4
   H(+) + NADH(2-) + lipoylprotein <=> dihydrolipoylprotein + NAD(+)  (intracellular)
   Genes: Sbal117_4070
   KEGG R03815

14. S-aminomethyldihydrolipoylprotein:(6S)-tetrahydrofolate aminomethyltransferase (ammonia-forming), EC 2.1.2.10
   NH4(+) + dihydrolipoylprotein + (6R)-5,10-methylenetetrahydrofolate <=> (6S)-5,6,7,8-tetrahydrofolate + S(8)-aminomethyldihydrolipoylprotein  (intracellular)
   Genes: Sbal117_0755 or Sbal117_3300
   KEGG R04125

15. glycine:lipoylprotein oxidoreductase (decarboxylating and acceptor-aminomethylating), EC 1.4.4.2
   CO(2) + S(8)-aminomethyldihydrolipoylprotein <=> glycine + lipoylprotein  (intracellular)
   Genes: Sbal117_0757
   KEGG R03425

16. L-Serine:glyoxylate aminotransferase, EC 2.6.1.45
   L-serine + glyoxylate <=> glycine + 3-hydroxypyruvate  (intracellular)
   Genes: Sbal117_4185 or Sbal117_3300
   KEGG R00588

17. L-Allothreonine acetaldehyde-lyase, EC 4.1.2.48, 4.1.2.49, 4.1.2.5
   glycine + acetaldehyde <=> L-allothreonine zwitterion  (intracellular)
   Genes: Sbal117_3151
   KEGG R06171

18. 5,10-Methylenetetrahydrofolate:glycine hydroxymethyltransferase, EC 2.1.2.1
   (6R)-5,10-methylenetetrahydrofolate + H2O + glycine <=> L-serine + (6S)-5,6,7,8-tetrahydrofolate  (intracellular)
   Genes: Sbal117_3300 or Sbal117_0755
   KEGG R00945

19. L-Serine:pyruvate aminotransferase, EC 2.6.1.51
   pyruvate + L-serine <=> L-alanine zwitterion + 3-hydroxypyruvate  (intracellular)
   Genes: Sbal117_4185
   KEGG R00585

20. O-phospho-L-serine phosphohydrolase, EC 3.1.3.2, 3.1.3.26, 3.1.3.3, 3.1.3.8
   H2O + O-phospho-L-serine <=> L-serine + phosphate  (intracellular)
   Genes: Sbal117_3358
   KEGG R00582

21. L-serine ammonia-lyase, EC 4.2.1.13, 4.3.1.15, 4.3.1.17, 4.3.1.19
   NH4(+) + pyruvate <=> L-serine  (intracellular)
   Genes: Sbal117_2552 or Sbal117_4186
   KEGG R00220

22. CDP-diacylglycerol:L-serine 3-phosphatidyltransferase, EC 2.7.8.8
   H(+) + CMP + 3-sn-phosphatidyl-L-serine <=> a CDP-diacylglycerol + L-serine  (intracellular)
   Genes: Sbal117_1124 or Sbal117_2171
   KEGG R01800

23. L-serine hydro-lyase [adding 1-C-(indol-3-yl)glycerol 3-phosphate; L-tryptophan and glyceraldehyde-3-phosphate-forming], EC 4.2.1.20
   H2O + D-glyceraldehyde 3-phosphate + L-tryptophan zwitterion <=> L-serine + (1S,2R)-1-C-(indol-3-yl)glycerol 3-phosphate(2-)  (intracellular)
   Genes: Sbal117_2838 or Sbal117_2839
   KEGG R02722

24. L-threonine acetaldehyde-lyase (glycine-forming), EC 4.1.2.48, 4.1.2.5
   glycine + acetaldehyde <=> L-threonine zwitterion  (intracellular)
   Genes: Sbal117_3151
   KEGG R00751

25. L-threonine ammonia-lyase (2-oxobutanoate-forming), EC 4.3.1.19
   NH4(+) + 2-oxobutanoate <=> L-threonine zwitterion  (intracellular)
   Genes: Sbal117_4186
   KEGG R00996

26. O-phospho-L-homoserine phosphate-lyase (adding water;L-threonine-forming), EC 4.2.3.1, 4.2.99.2
   O-phosphonato-L-homoserine(2-) + H2O <=> L-threonine zwitterion + phosphate  (intracellular)
   Genes: Sbal117_1330
   KEGG R01466

27. Acetyl-CoA:glycine C-acetyltransferase, EC 2.3.1.29, 2.3.1.37
   H(+) + CoA + L-2-amino-3-oxobutanoate <=> acetyl-CoA(4-) + glycine  (intracellular)
   Genes: Sbal117_0058
   KEGG R00371

28. Glycine:2-oxoglutarate aminotransferase, EC 2.6.1.4, 2.6.1.44
   2-oxoglutarate + glycine <=> glyoxylate + L-glutamate  (intracellular)
   Genes: Sbal117_4185
   KEGG R00372

29. 3-Phosphoserine:2-oxoglutarate aminotransferase, EC 2.6.1.52
   2-oxoglutarate + O-phospho-L-serine <=> 3-phospho-hydroxypyruvate + L-glutamate  (intracellular)
   Genes: Sbal117_2153
   KEGG R04173

30. Glycine:ferricytochrome-c oxidoreductase (deaminating), EC 1.4.2.1
   H2O + 2 ferricytochrome c + glycine <=> 2 H(+) + NH4(+) + 2 ferrocytochrome c + glyoxylate  (intracellular)
   Genes: Sbal117_4185
   KEGG R00364

31. glycine:oxygen oxidoreductase (deaminating), EC 1.4.3.19, 1.4.3.3
   H2O + glycine + dioxygen <=> NH4(+) + hydrogen peroxide + glyoxylate  (intracellular)
   Genes: Sbal117_4185
   KEGG R00366

32. R08557, EC 1.1.1.-, 1.1.1.1, 1.1.99.1
   H(+) + NADH(2-) + betaine aldehyde <=> NAD(+) + choline  (intracellular)
   Genes: Sbal117_1429
   KEGG R08557

33. choline:acceptor 1-oxidoreductase, EC 1.1.99.1
   choline + an oxidized electron acceptor <=> AH2 + betaine aldehyde  (intracellular)
   Genes: Sbal117_1429
   KEGG R01025

34. R08558, EC 1.1.1.-, 1.1.1.1
   H(+) + betaine aldehyde + NADPH <=> NADP(+) + choline  (intracellular)
   Genes: Sbal117_1429
   KEGG R08558